148942.549 (emmamglass/PATHGENN): Porphyrin and chlorophyll metabolism
Organism: Streptococcus equi subsp. equi
7 reactions and 8 genes.
The model file names no subsystems; reactions are grouped by the subsystem or pathway that their identifiers have in BiGG, VMH, KEGG or MetaCyc, so a group may be only a fragment of its pathway.
Gene identifiers with a prefix, such as fva:FV113G1_14560, appear to be sequence matches in KEGG and can belong to other species.

- Precorrin 3B + S-Adenosyl-L-methionine <=> Precorrin 4 + S-Adenosyl-homocysteine + 2 H+ in the cytosol. S-Adenosyl-L-methionine:precorrin-3B C17-methyltransferase (EC 2.1.1.131), encoded by fva:FV113G1_14560.
- Cobalt-precorrin 3 + S-Adenosyl-L-methionine <=> Cobalt-precorrin 4 + S-Adenosyl-homocysteine + H+ in the cytosol. precorrin-3B C17-methyltransferase (EC 2.1.1.131), encoded by fva:FV113G1_14560.
- Cobalt-precorrin 5B + S-Adenosyl-L-methionine <=> Cobalt-precorrin 6 + S-Adenosyl-homocysteine + H+ in the cytosol. S-Adenosyl-L-Methionine:Cobalt-Precorrin-5B (C1)-Methyltransferase (EC 2.1.1.195), encoded by pth:PTH_0951 or fpr:FP2_02770.
- Dimethylbenzimidazole + Nicotinate ribonucleotide <=> alpha-Ribazole 5'-phosphate + H+ + Niacin in the cytosol. CobT (EC 2.4.2.21), encoded by bpl:BURPS1106A_1037 or bpsa:BBU_1201.
- Co2+ + Sirohydrochlorin <=> Cobalt-precorrin 2 + 2 H+ in the cytosol. Anaerobic Cobalt Chelatase (EC 4.99.1.3), encoded by kal:KALB_1452.
- Adenosyl cobyrinate diamide + 4 H2O + 4 ATP + 4 L-Glutamine <=> Adenosylcobyric acid + 4 ADP + 4 Phosphate + 4 L-Glutamate + 4 H+ in the cytosol. adenosylcobyric acid synthase (glutamine-hydrolysing) (EC 6.3.5.10), encoded by cpb:Cphamn1_1516.
- CoproporphyrinogenIII + 2 S-Adenosyl-L-methionine <=> ProtoporphyrinogenIX + 2 5'-Deoxyadenosine + 2 CO2 + 2 L-Methionine in the cytosol. Coproporphyrinogen-Iii:S-Adenosyl-L-Methionine Oxidoreductase(Decarboxylating) (EC 1.3.98.3, 1.3.99.22), encoded by bwh:A9C19_05950.